One subsystem of BI_AH_community (m-3-lab/giFBA), a genome-scale metabolic model of Bifidobacterium longum subsp. infantis ATCC 15697 = JCM 1222 = DSM 20088: 6 reactions and 6 genes.
The model file names no subsystems; reactions are grouped by the subsystem or pathway that their identifiers have in BiGG, VMH, KEGG or MetaCyc, so a group may be only a fragment of its pathway.

1. glutamate racemase, EC 5.1.1.3
   D-Glutamate <-> L-glutamate  (c__BI)
   Genes: 391904.8.789.peg

2. UDP-N-acetylmuramoyl-L-alanine synthetase, EC 6.3.2.8
   UDP-N-acetylmuramate + L-alanine + ATP -> ADP + H+ + phosphate + UDP-N-acetylmuramoyl-L-alanine  (c__BI)
   Genes: 391904.5.peg.858

3. UDP-N-acetylmuramoyl-L-alanyl-D-glutamate synthetase, EC 6.3.2.9
   UDP-N-acetylmuramoyl-L-alanine + ATP + D-Glutamate -> ADP + H+ + phosphate + UDP-N-acetylmuramoyl-L-alanyl-D-glutamate  (c__BI)
   Genes: 391904.5.peg.855

4. glutamate racemase, EC 5.1.1.3
   D-Glutamate <-> L-glutamate  (c__AH)
   Genes: 411469.3.1975.peg

5. UDP-N-acetylmuramoyl-L-alanine synthetase, EC 6.3.2.8
   UDP-N-acetylmuramate + L-alanine + ATP -> ADP + H+ + phosphate + UDP-N-acetylmuramoyl-L-alanine  (c__AH)
   Genes: 411469.3.peg.2203

6. UDP-N-acetylmuramoyl-L-alanyl-D-glutamate synthetase, EC 6.3.2.9
   UDP-N-acetylmuramoyl-L-alanine + ATP + D-Glutamate -> ADP + H+ + phosphate + UDP-N-acetylmuramoyl-L-alanyl-D-glutamate  (c__AH)
   Genes: 411469.3.peg.2107

Genes: 391904.8.789.peg, 391904.5.peg.855, 391904.5.peg.858, 411469.3.1975.peg, 411469.3.peg.2107, 411469.3.peg.2203

Subsystem: D-Glutamine and D-glutamate metabolism